Pathway: alpha-Linolenic acid metabolism - Haloarcula marismortui ATCC 43049
KEGG pathway hma00592
Organism: Haloarcula marismortui ATCC 43049 (Prokaryotes > Archaea > Methanobacteriota > Haloarcula)
Projected from a reference pathway through KEGG orthologs, so not all of it need apply to this organism.
Class: Metabolism > Lipid metabolism

Reactions
3-Oxo-OPC8-CoA => OPC6-CoA. OPC6-CoA + Acetyl-CoA <=> CoA + 3-Oxo-OPC8-CoA (R07891, EC 2.3.1.16). Catalysed by acetyl-CoA acyltransferase: acaB4 (rrnAC0929).
3-Oxo-OPC6-CoA => OPC4-CoA. OPC4-CoA + Acetyl-CoA <=> CoA + 3-Oxo-OPC6-CoA (R07895, EC 2.3.1.16). Catalysed by acetyl-CoA acyltransferase: acaB4.
3-Oxo-OPC4-CoA => (+)-7-Isojasmonic acid CoA. (+)-7-Isojasmonic acid CoA + Acetyl-CoA <=> CoA + 3-Oxo-OPC4-CoA (R07899, EC 2.3.1.16). Catalysed by acetyl-CoA acyltransferase: acaB4.
